One subsystem of S64_minglc_871_04-11-2021 (andreas-wagner-uzh/community-assembly-2022), a genome-scale metabolic model of an organism or community that the file does not name: 5 reactions.
The model file names no subsystems; reactions are grouped by the subsystem or pathway that their identifiers have in BiGG, VMH, KEGG or MetaCyc, so a group may be only a fragment of its pathway.

1. L-Rhamnonate hydro-lyase
   L-Rhamnonate <-> H2O + 2-Dehydro-3-deoxy-L-rhamnonate  (cytosol)

2. D-Mannitol:NAD+ 2-oxidoreductase
   NAD + mnl <-> NADH + H+ + fru  (cytosol)

3. rxn01762
   rmn <-> L-Rhamnofuranose  (cytosol)

4. D-mannose-6-phosphate aldose-ketose-isomerase
   man6p <-> 6-O-phosphonato-beta-D-fructofuranose  (cytosol)

5. D-Fructose 1-phosphate D-glyceraldehyde-3-phosphate-lyase
   D-fructose-1-phosphate <-> Glycerone-phosphate + glyald  (cytosol)

Subsystem: Fructose and mannose metabolism